The Consensus Genome-Scale Metabolic Model of Yeast (hongzhonglu/digital_cell_course), a genome-scale metabolic model of Saccharomyces cerevisiae S288C: subsystems with one or two reactions

1. 8-amino-7-oxononanoate synthase
   H+ + L-alanine + pimeloyl-CoA -> 8-amino-7-oxononanoate + CO2 + CoA  (cytoplasm)
   Evidence: PMID 16269718
   Note: model.S(601,77) curated (PR #222)
Subsystem: Biotin metabolism

1. acetyl-CoA C-acetyltransferase, EC 2.3.1.9
   2 acetyl-CoA <-> acetoacetyl-CoA + CoA  (cytoplasm)
   Genes: ERG10 [YPL028W]
2. acetyl-CoA C-acetyltransferase, EC 2.3.1.9
   2 acetyl-CoA <-> acetoacetyl-CoA + CoA  (mitochondrion)
   Genes: ERG10 [YPL028W]
Subsystem: Fatty acid degradation

1. methylglyoxal synthase
   dihydroxyacetone phosphate -> methylglyoxal + phosphate  (cytoplasm)
Subsystem: Propanoate metabolism

1. superoxide:superoxide oxidoreductase, EC 1.15.1.1
   2 H+ + 2 superoxide -> hydrogen peroxide + oxygen  (mitochondrion)
   Genes: SOD2 [YHR008C]
   Note: added after new annotation (PR #142) | rxnDirection curated (PR #227)
2. superoxide:superoxide oxidoreductase, EC 1.15.1.1
   2 H+ + 2 superoxide -> hydrogen peroxide + oxygen  (cytoplasm)
   Genes: SOD1 [YJR104C]
   Note: added after new annotation (PR #142) | rxnDirection curated (PR #227)
Subsystem: Superoxide metabolism

1. Zinc transporter YKE4
   Zn(2+) [mitochondrion] <-> Zn(2+) [vacuole]
   Genes: ZRC1 [YMR243C] or COT1 [YOR316C]
   Note: added after new annotation (PR #142)
Subsystem: Transport [m, v]

1. succinate:NAD+ oxidoreductase, EC 1.3.1.6
   fumarate + H+ + NADH -> NAD + succinate  (mitochondrion)
   Genes: OSM1 [YJR051W]
   Note: added after new annotation (PR #142) | rxnDirection curated (PR #227)
Subsystem: Cellular response to anaerobic conditions

1. octanoyl-[acp]:protein N6-octanoyltransferase, EC 2.3.1.181
   octanoyl-ACP + Apoprotein <-> ACP1 + Protein N6-(octanoyl)lysine  (mitochondrion)
   Genes: LIP2 [YLR239C]
   Note: added after new annotation (PR #142)
2. lipoyl-[acp]:protein N6-lipoyltransferase, EC 2.3.1.181
   Apoprotein + Lipoyl-[acp] <-> ACP1 + Protein N6-(lipoyl)lysine  (mitochondrion)
   Genes: LIP2 [YLR239C]
   Note: added after new annotation (PR #142)
Subsystem: Lipoic acid metabolism

1. D-Glucuronolactone:NAD+ oxidoreductase, EC 1.2.1.3
   2 H2O + NAD + D-Glucuronolactone -> 3 H+ + NADH + D-Glucarate  (cytoplasm)
   Genes: HFD1 [YMR110C]
   Note: added after new annotation (PR #142) | rxnDirection curated (PR #227)
2. 4-Trimethylammoniobutanal:NAD+ 1-oxidoreductase; 4-Trimethylammoniobutanal:NAD+ oxidoreductase, EC 1.2.1.3
   H2O + NAD + 4-Trimethylammoniobutanal <-> 2 H+ + NADH + 4-Trimethylammoniobutanoate  (cytoplasm)
   Genes: HFD1 [YMR110C]
   Note: added after new annotation (PR #142) | model.S(601,3658) curated (PR #222)
Subsystem: Ascorbate and aldarate metabolism

1. farnesal:NAD+ oxidoreductase, EC 1.2.1.3
   H2O + NAD + 2-trans,6-trans-Farnesal <-> 2 H+ + NADH + Farnesoic acid  (cytoplasm)
   Genes: HFD1 [YMR110C]
   Note: added after new annotation (PR #142) | model.S(601,3668) curated (PR #222)
Subsystem: Insect hormone biosynthesis

1. alkaline phosphatase, EC 3.1.3.-
   H2O + cysteamine S-phosphate -> phosphate + cysteamine  (cytoplasm)
   Note: added after the Biolog update (PR #149); rhea:37251;cysteamine S-phosphate_P Source
2. Cysteamine:oxygen oxidoreductase, EC 1.13.11.19
   oxygen + cysteamine -> H+ + hypotaurine  (cytoplasm)
   Note: added after the Biolog update (PR #149); rhea:14409;cysteamine S-phosphate_P Source
Subsystem: Taurine and hypotaurine metabolism